KBase model GCF_001702175.1: Riboflavin metabolism
Organism: Secundilactobacillus paracollinoides
9 reactions and 6 genes.
The model file names no subsystems; reactions are grouped by the subsystem or pathway that their identifiers have in BiGG, VMH, KEGG or MetaCyc, so a group may be only a fragment of its pathway.

1. D-ribulose 5-phosphate formate-lyase (L-3,4-dihydroxybutan-2-one 4-phosphate-forming) (rxn05040_c0), EC 4.1.99.12
   D-Ribulose5-phosphate => Formate + H+ + 3-4-dihydroxy-2-butanone4-phosphate  (cytosol)
   Genes: AYR62_RS12800

2. 5-amino-6-(D-ribitylamino)uracil butanedionetransferase (rxn03080_c0), EC 2.5.1.78
   4--1-D-Ribitylamino-5-aminouracil + 3-4-dihydroxy-2-butanone4-phosphate <=> 2 H2O + Phosphate + H+ + 6-7-Dimethyl-8--1-D-ribityllumazine  (cytosol)
   Genes: AYR62_RS12805

3. 6,7-Dimethyl-8-(1-D-ribityl)lumazine:6,7-dimethyl-8-(1-D-ribityl)lumazine 2,3-butanediyltransferase (rxn00048_c0), EC 2.5.1.9
   H+ + 2 6-7-Dimethyl-8--1-D-ribityllumazine => Riboflavin + 4--1-D-Ribitylamino-5-aminouracil  (cytosol)
   Genes: AYR62_RS12795

4. ATP:riboflavin 5'-phosphotransferase (rxn00392_c0), EC 2.7.1.26
   ATP + Riboflavin <=> ADP + FMN + H+  (cytosol)
   Genes: AYR62_RS05015 and AYR62_RS12900

5. ATP:FMN adenylyltransferase (rxn00122_c0), EC 2.7.7.2
   ATP + FMN => PPi + FAD  (cytosol)
   Genes: AYR62_RS05015 and AYR62_RS12900

6. GTP 7,8-8,9-dihydrolase (diphosphate-forming) (rxn00300_c0), EC 3.5.4.25
   3 H2O + GTP => PPi + Formate + 3 H+ + 2,5-Diamino-6-(5'-phosphoribosylamino)-4-pyrimidineone  (cytosol)
   Genes: AYR62_RS12800

7. 2,5-Diamino-6-hydroxy-4-(5-phosphoribosylamino)-pyrimidine 2-aminohydrolase (rxn02475_c0), EC 3.5.4.26
   H2O + H+ + 2,5-Diamino-6-(5'-phosphoribosylamino)-4-pyrimidineone => NH3 + 5-Amino-6--5-phosphoribosylaminouracil  (cytosol)
   Genes: AYR62_RS12790

8. 5-amino-6-(5-phosphoribitylamino)uracil:NADP+ 1'-oxidoreductase (rxn02474_c0), EC 1.1.1.193
   NADP + 5-Amino-6--5-phosphoribitylaminouracil <=> NADPH + H+ + 5-Amino-6--5-phosphoribosylaminouracil  (cytosol)
   Genes: AYR62_RS12790

9. pyrimidine phosphatase (rxn05039_c0), EC 3.1.3.-, 3.1.3.104
   H2O + 5-Amino-6--5-phosphoribitylaminouracil => Phosphate + 4--1-D-Ribitylamino-5-aminouracil  (cytosol)

Genes: AYR62_RS12800, AYR62_RS05015, AYR62_RS12900, AYR62_RS12805, AYR62_RS12795, AYR62_RS12790